blankName (saracardoso/Metabolic_Models): Nicotinate and nicotinamide metabolism
Organism: Homo sapiens
32 reactions and 48 genes.

1. MAR00712, EC 1.1.1.42
   isocitrate + NADP+ -> AKG + CO2 + NADPH  (peroxisome)
   Genes: IDH1 or IDH2
   Evidence: PMID 15173171, 10521434
   KEGG R00267; MetaNetX MNXR115983

2. MAR03992, EC 1.6.2.2
   2 ferricytochrome B5 + NADH -> 2 ferrocytochrome B5 + H+ + NAD+  (cytosol)
   Genes: CYB5R4 or CYB5R3 or CYB5R1 or CYB5R2 or CYB5R5
   Evidence: PMID 2500149, 6841358, 7294831, 8143727
   KEGG R00100; MetaNetX MNXR106388 Closed in the default model.

3. MAR04228, EC 1.13.11.6
   3-hydroxyanthranilate + O2 -> 2-amino-3-carboxymuconate semialdehyde + H+  (cytosol)
   Genes: HAAO
   Evidence: PMID 12007609
   KEGG R02665; MetaNetX MNXR94889

4. MAR04263, EC 3.6.1.22
   H2O + NAD+ -> AMP + 2 H+ + nicotinamide D-ribonucleotide  (cytosol)
   Genes: NUDT12 Closed in the default model.

5. MAR04259, EC 3.5.1.42
   H2O + nicotinamide D-ribonucleotide -> H+ + NH3 + nicotinate ribonucleotide  (cytosol)
   Evidence: PMID 7021549
   KEGG R02322; MetaNetX MNXR101969

6. MAR04252, EC 3.1.3.5
   H2O + nicotinate ribonucleotide -> nicotinate D-ribonucleoside + Pi  (cytosol)
   Genes: ACP3 or NT5C2 or NT5C1A or NT5C3A or NT5C or NT5E or NT5C3B or RBAK or NT5C1B or NT5M or NT5C1B-RDH14
   Evidence: PMID 11690631, 17405878, 6284244, 7999131
   KEGG R03346; MetaNetX MNXR102027

7. MAR04253
   ATP + nicotinate D-ribonucleoside -> ADP + H+ + nicotinate ribonucleotide  (cytosol)
   Genes: NMRK2 or NMRK1
   KEGG R03347; MetaNetX MNXR101960 Closed in the default model.

8. MAR04254, EC 2.4.2.11
   H+ + nicotinate + PRPP <-> nicotinate ribonucleotide + PPi  (cytosol)
   Genes: NAPRT
   Evidence: PMID 17604275
   KEGG R01724; MetaNetX MNXR101909, MNXR101910

9. MAR04257, EC 2.7.7.1, 2.7.7.18
   ATP + H+ + nicotinate ribonucleotide -> deamido-NAD + PPi  (cytosol)
   Genes: NMNAT2 or NMNAT3 or NMNAT1
   KEGG R03005; MetaNetX MNXR101978 Closed in the default model.

10. MAR04255, EC 3.6.1.22, 3.6.1.9
   deamido-NAD + H2O -> AMP + 2 H+ + nicotinate ribonucleotide  (cytosol)
   Genes: NUDT12 or ENPP3 or ENPP1
   Evidence: PMID 11579996, 11946484
   KEGG R03004; MetaNetX MNXR97624 Closed in the default model.

11. MAR04260, EC 6.3.5.1
   ATP + deamido-NAD + glutamine + H2O -> AMP + glutamate + H+ + NAD+ + PPi  (cytosol)
   Genes: NADSYN1
   Evidence: PMID 11947665, 12547821, 2107886
   Rhea 24385, 24384; KEGG R00257; MetaNetX MNXR97678 Closed in the default model.

12. MAR04261, EC 6.3.5.1
   ATP + deamido-NAD + NH3 -> AMP + NAD+ + PPi  (cytosol)
   Genes: NADSYN1
   KEGG R00189; MetaNetX MNXR101897 Closed in the default model.

13. MAR04662, EC 2.4.2.1
   nicotinate D-ribonucleoside + Pi -> H+ + nicotinate + ribose-1-phosphate  (cytosol)
   Genes: PNP
   Evidence: PMID 2301, 37803
   KEGG R02295; MetaNetX MNXR102011

14. MAR08791, EC 2.4.2.1
   H+ + nicotinamide + ribose-1-phosphate <-> nicotinamide ribonucleoside + Pi  (cytosol)
   Genes: PNP
   MetaNetX MNXR103048

15. MAR04265, EC 2.7.1.22
   ATP + nicotinamide ribonucleoside -> ADP + H+ + nicotinamide D-ribonucleotide  (cytosol)
   Genes: NMRK2 or NMRK1

16. MAR04262, EC 2.4.2.12
   nicotinamide D-ribonucleotide + PPi <-> H+ + nicotinamide + PRPP  (cytosol)
   Genes: NAMPT
   Evidence: PMID 12555668, 1443581, 14612543, 4344987, 6176238
   Rhea 16152, 16149; KEGG R01271; MetaNetX MNXR101911

17. MAR07676, EC 2.1.1.1
   nicotinamide + SAM -> 1-methylnicotinamide + SAH  (cytosol)
   Genes: NNMT
   Rhea 23885, 23884; KEGG R01269; MetaNetX MNXR101981

18. MAR04251, EC 2.4.2.19
   2 H+ + PRPP + quinolinate -> CO2 + nicotinate ribonucleotide + PPi  (cytosol)
   Genes: QPRT
   Evidence: PMID 17868694
   Rhea 12735, 12733; KEGG R03348; MetaNetX MNXR101980 Closed in the default model.

19. MAR04264, EC 3.1.3.5
   H2O + nicotinamide D-ribonucleotide -> nicotinamide ribonucleoside + Pi  (cytosol)
   Genes: ACP3 or NT5C2 or NT5C1A or NT5C3A or NT5C or NT5E or NT5C3B or NT5C1B or NT5M or NT5C1B-RDH14 Closed in the default model.

20. Nicotinamide-Nucleotide Adenylyltransferase (MAR01542), EC 2.7.4.6
   ATP + H+ + nicotinamide D-ribonucleotide -> NAD+ + PPi  (cytosol)
   Genes: NMNAT2 or NMNAT3
   MetaNetX MNXR95841

21. MAR04267, EC 2.7.7.1
   ATP + H+ + nicotinamide D-ribonucleotide -> NAD+ + PPi  (mitochondria)
   Genes: NMNAT2 or NMNAT3 or NMNAT1 Closed in the default model.

22. MAR04269, EC 2.7.1.23
   ATP + NAD+ -> ADP + H+ + NADP+  (cytosol)
   Genes: NADK or NADK2
   Evidence: PMID 11594753
   Rhea 18630, 18629; KEGG R00104; MetaNetX MNXR101882

23. MAR04270, EC 3.1.3.2
   H2O + NADP+ -> NAD+ + Pi  (cytosol)
   Genes: ACP3 or ACP5 or ACP4 or ACP1 or PXYLP1 or ACP6 or ACP7
   Rhea 28051, 28050; KEGG R00118 Closed in the default model.

24. MAR04276, EC 2.7.7.1
   ATP + H+ + nicotinate ribonucleotide -> deamido-NAD + PPi  (nucleus)
   Genes: NMNAT1
   KEGG R03005; MetaNetX MNXR101978 Closed in the default model.

25. MAR04278, EC 6.3.5.1
   ATP + deamido-NAD + NH3 -> AMP + NAD+ + PPi  (nucleus)
   Genes: NADSYN1
   KEGG R00189; MetaNetX MNXR101897 Closed in the default model.

26. MAR07142, EC 3.2.2.5
   H2O + NAD+ -> ADP-ribose + H+ + nicotinamide  (extracellular)
   Genes: CD38 or BST1
   KEGG R00102; MetaNetX MNXR101888 Closed in the default model.

27. MAR07143, EC 3.2.2.5
   H2O + NAD+ -> ADP-ribose + H+ + nicotinamide  (cytosol)
   Genes: CD38 or BST1
   KEGG R00102; MetaNetX MNXR101888

28. MAR07623, EC 2.4.2.31
   [protein]-L-arginine + NAD+ -> [protein]-omega-N-(ADP-D-ribosyl)-L-arginine + H+ + nicotinamide  (cytosol)
   Genes: SIRT6 or ART4 or ART1 or ART3 or ART5
   KEGG R00555; MetaNetX MNXR106580 Closed in the default model.

29. MAR07625, EC 2.4.2.31
   [protein]-L-arginine + H2O + NAD+ -> [protein] + H+ + N(omega)-(ADP-D-ribosyl)-L-arginine + nicotinamide  (cytosol)
   Genes: SIRT6 or ART4 or ART1 or ART3 or ART5
   KEGG R00555; MetaNetX MNXR106580 Closed in the default model.

30. MAR07627, EC 3.2.2.5
   H2O + NADP+ -> ADP-ribose-2-phosphate + H+ + nicotinamide  (cytosol)
   Genes: CD38 or BST1
   KEGG R00119; MetaNetX MNXR106397 Closed in the default model.

31. MAR08788, EC 3.2.2.5
   H2O + NADP+ -> ADP-ribose-2-phosphate + H+ + nicotinamide  (extracellular)
   Genes: CD38 or BST1
   KEGG R00119; MetaNetX MNXR101895

32. MAR08790, EC 2.7.7.1
   ATP + H+ + nicotinamide D-ribonucleotide -> NAD+ + PPi  (nucleus)
   Genes: NMNAT1
   MetaNetX MNXR95841 Closed in the default model.